A KEGG organism pathway
Organism: Streptococcus pneumoniae R6 (avirulent serotype 2) (Prokaryotes > Bacteria > Bacilli > Streptococcus) (part 2 of 2)
Derived from the reference map by orthology, which does not show that the pathway is active here.

## Further reactions
(S)-2-Acetolactate <=> (R)-Acetoin. (S)-2-Acetolactate <=> (R)-Acetoin + CO2 (R02948, EC 4.1.1.5). Catalysed by acetolactate decarboxylase: aldB (spr1249).
L-Valine <=> 3-Methyl-2-oxobutanoic acid. L-Valine + Pyruvate <=> 3-Methyl-2-oxobutanoic acid + L-Alanine (R01215, EC 2.6.1.66). Catalysed by alanine-synthesizing transaminase: aspC (spr1808).
2-Oxoglutarate <=> Succinyl-CoA. 2-Oxoglutarate + CoA + NAD+ <=> Succinyl-CoA + CO2 + NADH + H+ (R08549, EC 1.2.1.105). Catalysed by dihydrolipoyl dehydrogenase: acoL.
L-Glutamate <=> L-Glutamyl 5-phosphate. ATP + L-Glutamate <=> ADP + L-Glutamyl 5-phosphate (R00239, EC 2.7.2.11). Catalysed by glutamate 5-kinase: proB (spr0832).
3-Phospho-D-glycerate <=> 3-Phospho-D-glyceroyl phosphate. ATP + 3-Phospho-D-glycerate <=> ADP + 3-Phospho-D-glyceroyl phosphate (R01512, EC 2.7.2.3). Catalysed by phosphoglycerate kinase: pgk (spr0441).
L-Serine <=> Pyruvate. L-Serine <=> Pyruvate + Ammonia (R00220, EC 4.3.1.17, 4.3.1.19). Catalysed by L-serine dehydratase: sdaA (spr0094), sdaB (spr0095); threonine dehydratase: ilvA (spr0406).
L-Cystathionine <=> L-Homocysteine. L-Cystathionine + H2O <=> L-Homocysteine + Ammonia + Pyruvate (R01286, EC 4.4.1.13). Catalysed by cysteine-S-conjugate beta-lyase: patB (spr1376).
2-Oxo-5-methylthiopentanoic acid <=> Homomethionine. 2-Oxo-5-methylthiopentanoic acid + L-Amino acid <=> Homomethionine + 2-Oxo acid (R08622, EC 2.6.1.-). Catalysed by branched-chain amino acid aminotransferase: ilvE.
L-Homocysteine <=> L-Methionine. 5-Methyltetrahydropteroyltri-L-glutamate + L-Homocysteine <=> Tetrahydropteroyltri-L-glutamate + L-Methionine (R04405, EC 2.1.1.14). Catalysed by 5-methyltetrahydropteroyltriglutamate--homocysteine methyltransferase: metE (spr0514).
D-Glycerate <=> 2-Phospho-D-glycerate. D-Glycerate + ATP <=> 2-Phospho-D-glycerate + ADP (R08572, EC 2.7.1.165). Catalysed by glycerate 2-kinase: glxK (spr1034).
2-Phospho-D-glycerate <=> Phosphoenolpyruvate. 2-Phospho-D-glycerate <=> Phosphoenolpyruvate + H2O (R00658, EC 4.2.1.11). Catalysed by enolase 1/2/3: eno (spr1036).
2-Phospho-D-glycerate <=> 3-Phospho-D-glycerate (R01518, EC 5.4.2.11). Catalysed by 2,3-bisphosphoglycerate-dependent phosphoglycerate mutase: gpmA (spr1499).
Ammonia <=> Carbamoyl phosphate. ATP + Ammonia + HCO3- <=> ADP + Carbamoyl phosphate + H2O (R00150, EC 2.7.2.2). Catalysed by carbamate kinase: arcC (spr1958).
Ammonia <=> L-Glutamine. L-Glutamine + H2O <=> L-Glutamate + Ammonia (R00256, EC 6.3.5.5). Catalysed by carbamoyl-phosphate synthase large subunit: carB; carbamoyl-phosphate synthase small subunit: carA.
L-Proline <=> (S)-1-Pyrroline-5-carboxylate. L-Proline + NAD+ <=> (S)-1-Pyrroline-5-carboxylate + NADH + H+ (R01248, EC 1.5.1.2). Catalysed by pyrroline-5-carboxylate reductase: proC (spr0834).
L-Proline <=> (S)-1-Pyrroline-5-carboxylate. L-Proline + NADP+ <=> (S)-1-Pyrroline-5-carboxylate + NADPH + H+ (R01251, EC 1.5.1.2). Catalysed by pyrroline-5-carboxylate reductase: proC.
ATP + Glycerol <=> ADP + sn-Glycerol 3-phosphate (R00847, EC 2.7.1.30). Catalysed by glycerol kinase: glpK (spr1991).
Links Glycerol and Glycerone. Glycerol + NAD+ <=> Glycerone + NADH + H+ (R01034, EC 1.1.1.6). Catalysed by glycerol dehydrogenase: gldA (spr0234).
Phosphatidate <=> CDP-diacylglycerol. CTP + Phosphatidate <=> Diphosphate + CDP-diacylglycerol (R01799, EC 2.7.7.41). Catalysed by phosphatidate cytidylyltransferase: cdsA (spr0241).
Phosphatidate <=> 1-Acyl-sn-glycerol 3-phosphate. Phosphatidate + CoA <=> 1-Acyl-sn-glycerol 3-phosphate + Acyl-CoA (R02241, EC 2.3.1.51). Catalysed by 1-acyl-sn-glycerol-3-phosphate acyltransferase: spr1465.
ADP <=> ATP. ATP + NDP <=> ADP + Nucleoside triphosphate (R00331, EC 2.7.4.6). Catalysed by nucleoside-diphosphate kinase: ndk (spr1775).
L-Glutamate 5-semialdehyde <=> L-Glutamyl 5-phosphate. L-Glutamate 5-semialdehyde + Orthophosphate + NADP+ <=> L-Glutamyl 5-phosphate + NADPH + H+ (R03313, EC 1.2.1.41). Catalysed by glutamate-5-semialdehyde dehydrogenase: proA (spr0833).
S-Adenosylmethioninamine + Putrescine <=> Spermidine. S-Adenosylmethioninamine + Putrescine <=> 5'-Methylthioadenosine + Spermidine (R01920, EC 2.5.1.16). Catalysed by spermidine synthase: speE (spr0819).
sn-Glycerol 3-phosphate <=> Glycerone phosphate. sn-Glycerol 3-phosphate + NAD+ <=> Glycerone phosphate + NADH + H+ (R00842, EC 1.1.1.94). Catalysed by glycerol-3-phosphate dehydrogenase (NAD(P)+): gpdA (spr1902).
sn-Glycerol 3-phosphate <=> Glycerone phosphate. sn-Glycerol 3-phosphate + NADP+ <=> Glycerone phosphate + NADPH + H+ (R00844, EC 1.1.1.94). Catalysed by glycerol-3-phosphate dehydrogenase (NAD(P)+): gpdA.
sn-Glycerol 3-phosphate <=> Glycerone phosphate. sn-Glycerol 3-phosphate + Oxygen <=> Glycerone phosphate + Hydrogen peroxide (R00846, EC 1.1.3.21). Catalysed by alpha-glycerophosphate oxidase: spr1990.
sn-Glycerol 3-phosphate <=> 1-Acyl-sn-glycerol 3-phosphate. Acyl phosphate + sn-Glycerol 3-phosphate <=> 1-Acyl-sn-glycerol 3-phosphate + Orthophosphate (R12241, EC 2.3.1.275). Catalysed by acyl phosphate:glycerol-3-phosphate acyltransferase: spr0755.
D-Ribulose 5-phosphate <=> D-Xylulose 5-phosphate (R01529, EC 5.1.3.1). Catalysed by ribulose-phosphate 3-epimerase: rpe (spr1797).
D-Fructose 6-phosphate <=> D-Fructose 1,6-bisphosphate. ATP + D-Fructose 6-phosphate <=> ADP + D-Fructose 1,6-bisphosphate (R00756, EC 2.7.1.11). Catalysed by 6-phosphofructokinase 1: pfkA (spr0796).
D-Fructose 1,6-bisphosphate <=> Glycerone phosphate + D-Glyceraldehyde 3-phosphate (R01068, EC 4.1.2.13). Catalysed by fructose-bisphosphate aldolase, class II: fba (spr0530).
D-Glyceraldehyde 3-phosphate <=> Glycerone phosphate (R01015, EC 5.3.1.1). Catalysed by triosephosphate isomerase (TIM): tpi (spr1432).
D-Glyceraldehyde 3-phosphate <=> 3-Phospho-D-glyceroyl phosphate. D-Glyceraldehyde 3-phosphate + Orthophosphate + NAD+ <=> 3-Phospho-D-glyceroyl phosphate + NADH + H+ (R01061, EC 1.2.1.12). Catalysed by glyceraldehyde 3-phosphate dehydrogenase (phosphorylating): gapA (spr1825).
D-Glyceraldehyde 3-phosphate + D-Fructose 6-phosphate <=> D-Erythrose 4-phosphate + D-Xylulose 5-phosphate. D-Fructose 6-phosphate + D-Glyceraldehyde 3-phosphate <=> D-Erythrose 4-phosphate + D-Xylulose 5-phosphate (R01067, EC 2.2.1.1). Catalysed by transketolase: tktA (spr1841), tktC (spr1936), tktN (spr1937).
D-Glyceraldehyde 3-phosphate + Sedoheptulose 7-phosphate <=> D-Xylulose 5-phosphate + D-Ribose 5-phosphate. Sedoheptulose 7-phosphate + D-Glyceraldehyde 3-phosphate <=> D-Ribose 5-phosphate + D-Xylulose 5-phosphate (R01641, EC 2.2.1.1). Catalysed by transketolase: tktA, tktC, tktN.
D-Ribose 5-phosphate <=> 5-Phospho-alpha-D-ribose 1-diphosphate. ATP + D-Ribose 5-phosphate <=> AMP + 5-Phospho-alpha-D-ribose 1-diphosphate (R01049, EC 2.7.6.1). Catalysed by ribose-phosphate pyrophosphokinase: prsA (spr0028), prs (spr1002).
D-Ribose 5-phosphate <=> D-Ribulose 5-phosphate (R01056, EC 5.3.1.6). Catalysed by ribose 5-phosphate isomerase A: rpiA (spr0731).
2-Oxoadipate <=> Glutaryl-CoA. 2-Oxoadipate + CoA + NAD+ <=> Glutaryl-CoA + CO2 + NADH + H+ (R01933, EC 1.2.1.-). Catalysed by dihydrolipoyl dehydrogenase: acoL.
Deacetylcephalosporin C <=> Cephalosporin C. Cephalosporin C + H2O <=> Deacetylcephalosporin C + Acetate (R03062, EC 3.1.1.41). Catalysed by cephalosporin-C deacetylase: axe1 (spr1538).
Indole <=> L-Tryptophan. L-Serine + Indole <=> L-Tryptophan + H2O (R00674, EC 4.2.1.20). Catalysed by tryptophan synthase alpha chain: trpA; tryptophan synthase beta chain: trpB.
L-Arginine <=> Agmatine. L-Arginine <=> Agmatine + CO2 (R00566, EC 4.1.1.19). Catalysed by arginine decarboxylase: cad (spr0816).
Agmatine <=> N-Carbamoylputrescine. Agmatine + H2O <=> N-Carbamoylputrescine + Ammonia (R01416, EC 3.5.3.12). Catalysed by agmatine deiminase: spr0822.
Agmatine <=> N1-[(S)-3-amino-3-carboxypropyl]agmatine. N1-[(S)-3-amino-3-carboxypropyl]agmatine + NADP+ + H2O <=> Agmatine + L-Aspartate 4-semialdehyde + NADPH + H+ (R13291, EC 1.5.1.55). Catalysed by carboxyaminopropylagmatine dehydrogenase: spr0820.
N1-[(S)-3-amino-3-carboxypropyl]agmatine <=> N1-(3-Aminopropyl)agmatine. N1-[(S)-3-amino-3-carboxypropyl]agmatine <=> N1-(3-Aminopropyl)agmatine + CO2 (R13284, EC 4.1.1.127). Catalysed by carboxyaminopropylagmatine decarboxylase: nspC (spr0821).
Prephenate <=> 3-(4-Hydroxyphenyl)pyruvate. Prephenate + NAD+ <=> 3-(4-Hydroxyphenyl)pyruvate + CO2 + NADH + H+ (R01728, EC 1.3.1.12). Catalysed by prephenate dehydrogenase: tyrA (spr1231).
D-Glucose 1-phosphate <=> alpha-D-Glucose 6-phosphate (R00959, EC 5.4.2.2). Catalysed by phosphoglucomutase: pgm (spr1351).
alpha-D-Glucose 6-phosphate <=> beta-D-Glucose 6-phosphate (R02739, EC 5.3.1.9). Catalysed by glucose-6-phosphate isomerase: gpi (spr1882).
beta-D-Glucose 6-phosphate <=> D-Glucono-1,5-lactone 6-phosphate. beta-D-Glucose 6-phosphate + NADP+ <=> D-Glucono-1,5-lactone 6-phosphate + NADPH + H+ (R02736, EC 1.1.1.363, 1.1.1.49). Catalysed by glucose-6-phosphate 1-dehydrogenase: zwf (spr1122).
D-Glucono-1,5-lactone 6-phosphate <=> 6-Phospho-D-gluconate. D-Glucono-1,5-lactone 6-phosphate + H2O <=> 6-Phospho-D-gluconate (R02035, EC 3.1.1.31). Catalysed by 6-phosphogluconolactonase: spr1358.
6-Phospho-D-gluconate <=> D-Ribulose 5-phosphate. 6-Phospho-D-gluconate + NADP+ <=> D-Ribulose 5-phosphate + CO2 + NADPH + H+ (R01528, EC 1.1.1.44). Catalysed by 6-phosphogluconate dehydrogenase: gnd (spr0335).
6-Phospho-D-gluconate <=> D-Ribulose 5-phosphate. 6-Phospho-D-gluconate + NAD+ <=> D-Ribulose 5-phosphate + CO2 + NADH + H+ (R10221, EC 1.1.1.343). Catalysed by 6-phosphogluconate dehydrogenase: gnd.
beta-D-Glucose 6-phosphate <=> D-Glucono-1,5-lactone 6-phosphate. beta-D-Glucose 6-phosphate + NAD+ <=> D-Glucono-1,5-lactone 6-phosphate + NADH + H+ (R10907, EC 1.1.1.363). Catalysed by glucose-6-phosphate 1-dehydrogenase: zwf.
alpha-D-Glucose 6-phosphate <=> beta-D-Fructose 6-phosphate (R02740, EC 5.3.1.9). Catalysed by glucose-6-phosphate isomerase: gpi.
alpha-D-Glucose 6-phosphate <=> D-Fructose 6-phosphate (R13199, EC 5.3.1.9). Catalysed by glucose-6-phosphate isomerase: gpi.
D-Glucose 1-phosphate <=> D-Glucose 6-phosphate (R08639, EC 5.4.2.2). Catalysed by phosphoglucomutase: pgm.
D-Glucose 6-phosphate <=> D-Glucose. ATP + D-Glucose <=> ADP + D-Glucose 6-phosphate (R00299, EC 2.7.1.2). Catalysed by glucokinase: glcK (spr0584).
D-Glucose 6-phosphate <=> D-Fructose 6-phosphate (R00771, EC 5.3.1.9). Catalysed by glucose-6-phosphate isomerase: gpi.
1D-myo-Inositol 3-phosphate <=> myo-Inositol. 1D-myo-Inositol 3-phosphate + H2O <=> myo-Inositol + Orthophosphate (R01187, EC 3.1.3.25). Catalysed by myo-inositol-1(or 4)-monophosphatase: spr1260.
Starch <=> D-Glucose 1-phosphate. Starch + Orthophosphate <=> Amylose + D-Glucose 1-phosphate (R02111, EC 2.4.1.1). Catalysed by glycogen phosphorylase: malP (spr1916); 4-alpha-glucanotransferase: malM (spr1917); pullulanase: pulI (spr1025).
Starch <=> Maltose + Dextrin. Starch <=> Dextrin + Maltose (R02112, EC 3.2.1.1, 3.2.1.133). Catalysed by alpha-amylase: amy (spr1239); cyclomaltodextrinase / maltogenic alpha-amylase / neopullulanase: nplT (spr0948).
Maltodextrin <=> Maltose. Maltodextrin + H2O <=> Maltose (R11262, EC 3.2.1.1, 3.2.1.133). Catalysed by alpha-amylase: amy; cyclomaltodextrinase / maltogenic alpha-amylase / neopullulanase: nplT.
L-Homoserine <=> O-Succinyl-L-homoserine. Succinyl-CoA + L-Homoserine <=> CoA + O-Succinyl-L-homoserine (R01777, EC 2.3.1.46). Catalysed by homoserine O-succinyltransferase/O-acetyltransferase: metA (spr1434).
O-Succinyl-L-homoserine <=> Succinate + L-Cystathionine. O-Succinyl-L-homoserine + L-Cysteine <=> L-Cystathionine + Succinate (R03260, EC 2.5.1.48). Catalysed by cystathionine gamma-synthase: metB (spr1377).
L-Threonine <=> 2-Oxobutanoate. L-Threonine <=> 2-Oxobutanoate + Ammonia (R00996, EC 4.3.1.19). Catalysed by threonine dehydratase: ilvA.
Fe-coproporphyrin III <=> Coproporphyrin III. Fe-coproporphyrin III + 2 H+ <=> Coproporphyrin III + Fe2+ (R11329, EC 4.99.1.9). Catalysed by protoporphyrin/coproporphyrin ferrochelatase: hemH.
Aminofructose 6-phosphate <=> Iminoerythrose 4-phosphate. Aminofructose 6-phosphate + D-Ribose 5-phosphate <=> Iminoerythrose 4-phosphate + Sedoheptulose 7-phosphate (R06590, EC 2.2.1.1). Catalysed by transketolase: tktA, tktC, tktN.
AMP <=> ADP. ATP + AMP <=> 2 ADP (R00127, EC 2.7.4.3). Catalysed by adenylate kinase: adk (spr0210).
IMP <=> 1-(5'-Phosphoribosyl)-5-formamido-4-imidazolecarboxamide. IMP + H2O <=> 1-(5'-Phosphoribosyl)-5-formamido-4-imidazolecarboxamide (R01127, EC 3.5.4.10). Catalysed by phosphoribosylaminoimidazolecarboxamide formyltransferase / IMP cyclohydrolase: purH (spr0051).
IMP <=> Xanthosine 5'-phosphate. IMP + NAD+ + H2O <=> Xanthosine 5'-phosphate + NADH + H+ (R01130, EC 1.1.1.205). Catalysed by IMP dehydrogenase: imdH (spr2033).
Xanthosine 5'-phosphate <=> Xanthine. Xanthosine 5'-phosphate + Diphosphate <=> Xanthine + 5-Phospho-alpha-D-ribose 1-diphosphate (R02142, EC 2.4.2.22, 2.4.2.8). Catalysed by hypoxanthine phosphoribosyltransferase: hgt (spr0011); xanthine phosphoribosyltransferase: xpt (spr1662).
Xanthosine <=> Xanthine. Xanthosine + Orthophosphate <=> Xanthine + alpha-D-Ribose 1-phosphate (R02297, EC 2.4.2.1). Catalysed by purine-nucleoside phosphorylase: pnp (spr0734); purine-nucleoside phosphorylase: deoD (spr0738).
L-Asparagine <=> L-Aspartate. ATP + L-Aspartate + Ammonia <=> AMP + Diphosphate + L-Asparagine (R00483, EC 6.3.1.1). Catalysed by aspartate--ammonia ligase: asnA (spr1785).
L-Asparagine <=> L-Aspartate. L-Asparagine + H2O <=> L-Aspartate + Ammonia (R00485, EC 3.5.1.1). Catalysed by L-asparaginase: ansB (spr1812).
(S)-Lactate <=> Pyruvate. (S)-Lactate + NAD+ <=> Pyruvate + NADH + H+ (R00703, EC 1.1.1.27). Catalysed by L-lactate dehydrogenase: ldh (spr1100).
Ethanol <=> Acetaldehyde. Ethanol + NAD+ <=> Acetaldehyde + NADH + H+ (R00754, EC 1.1.1.1). Catalysed by acetaldehyde dehydrogenase / alcohol dehydrogenase: adhE (spr1837); alcohol dehydrogenase, propanol-preferring: adhP (spr0262).
5-Phosphoribosylamine <=> 5-Phospho-alpha-D-ribose 1-diphosphate. 5-Phosphoribosylamine + Diphosphate + L-Glutamate <=> L-Glutamine + 5-Phospho-alpha-D-ribose 1-diphosphate + H2O (R01072, EC 2.4.2.14). Catalysed by amidophosphoribosyltransferase: purF (spr0047).
L-Leucine <=> 4-Methyl-2-oxopentanoate. L-Leucine + 2-Oxoglutarate <=> 4-Methyl-2-oxopentanoate + L-Glutamate (R01090, EC 2.6.1.42). Catalysed by branched-chain amino acid aminotransferase: ilvE.
alpha-D-Glucose <=> beta-D-Glucose (R01602, EC 5.1.3.3). Catalysed by aldose 1-epimerase: galM (spr0065).
beta-D-Glucose <=> beta-D-Glucose 6-phosphate. ATP + beta-D-Glucose <=> ADP + beta-D-Glucose 6-phosphate (R01600, EC 2.7.1.2). Catalysed by glucokinase: glcK.
Apo-[acyl-carrier protein] <=> Acyl-carrier protein. CoA + Apo-[acyl-carrier protein] <=> Adenosine 3',5'-bisphosphate + Acyl-carrier protein (R01625, EC 2.7.8.7). Catalysed by holo-[acyl-carrier protein] synthase: acpS (spr1541).
alpha-D-Glucose <=> alpha-D-Glucose 6-phosphate. ATP + alpha-D-Glucose <=> ADP + alpha-D-Glucose 6-phosphate (R01786, EC 2.7.1.2). Catalysed by glucokinase: glcK.
Prunasin <=> Mandelonitrile. Prunasin + H2O <=> Mandelonitrile + D-Glucose (R02558, EC 3.2.1.21). Catalysed by beta-glucosidase: bgl2.
N6-Acetyl-LL-2,6-diaminoheptanedioate <=> LL-2,6-Diaminoheptanedioate. N6-Acetyl-LL-2,6-diaminoheptanedioate + H2O <=> Acetate + LL-2,6-Diaminoheptanedioate (R02733, EC 3.5.1.47). Catalysed by N-acetyldiaminopimelate deacetylase: hipO (spr1906).
Prunasin <=> Amygdalin. Prunasin + D-Glucose <=> Amygdalin + H2O (R02985, EC 3.2.1.21). Catalysed by beta-glucosidase: bgl2.
5-Phosphoribosylamine <=> 5'-Phosphoribosylglycinamide. ATP + 5-Phosphoribosylamine + Glycine <=> ADP + Orthophosphate + 5'-Phosphoribosylglycinamide (R04144, EC 6.3.4.13). Catalysed by phosphoribosylamine---glycine ligase: purD (spr0052).
5'-Phosphoribosylglycinamide <=> 5'-Phosphoribosyl-N-formylglycinamide. 10-Formyltetrahydrofolate + 5'-Phosphoribosylglycinamide <=> Tetrahydrofolate + 5'-Phosphoribosyl-N-formylglycinamide (R04325, EC 2.1.2.2). Catalysed by phosphoribosylglycinamide formyltransferase 1: purN (spr0049).
5'-Phosphoribosyl-N-formylglycinamide <=> 2-(Formamido)-N1-(5'-phosphoribosyl)acetamidine. ATP + 5'-Phosphoribosyl-N-formylglycinamide + L-Glutamine + H2O <=> ADP + Orthophosphate + 2-(Formamido)-N1-(5'-phosphoribosyl)acetamidine + L-Glutamate (R04463, EC 6.3.5.3). Catalysed by phosphoribosylformylglycinamidine synthase: purL (spr0046).
2-(Formamido)-N1-(5'-phosphoribosyl)acetamidine <=> Aminoimidazole ribotide. ATP + 2-(Formamido)-N1-(5'-phosphoribosyl)acetamidine <=> ADP + Orthophosphate + Aminoimidazole ribotide (R04208, EC 6.3.3.1). Catalysed by phosphoribosylformylglycinamidine cyclo-ligase: purM (spr0048).
Aminoimidazole ribotide <=> 5-Carboxyamino-1-(5-phospho-D-ribosyl)imidazole. ATP + Aminoimidazole ribotide + HCO3- <=> ADP + Orthophosphate + 5-Carboxyamino-1-(5-phospho-D-ribosyl)imidazole (R07404, EC 6.3.4.18). Catalysed by 5-(carboxyamino)imidazole ribonucleotide synthase: purK (spr0054).
5-Carboxyamino-1-(5-phospho-D-ribosyl)imidazole <=> 1-(5-Phospho-D-ribosyl)-5-amino-4-imidazolecarboxylate (R07405, EC 5.4.99.18). Catalysed by 5-(carboxyamino)imidazole ribonucleotide mutase: purE (spr0053).
1-(5-Phospho-D-ribosyl)-5-amino-4-imidazolecarboxylate <=> 1-(5'-Phosphoribosyl)-5-amino-4-(N-succinocarboxamide)-imidazole. ATP + 1-(5-Phospho-D-ribosyl)-5-amino-4-imidazolecarboxylate + L-Aspartate <=> ADP + Orthophosphate + 1-(5'-Phosphoribosyl)-5-amino-4-(N-succinocarboxamide)-imidazole (R04591, EC 6.3.2.6). Catalysed by phosphoribosylaminoimidazole-succinocarboxamide synthase: purC (spr0045).
1-(5'-Phosphoribosyl)-5-amino-4-(N-succinocarboxamide)-imidazole <=> 1-(5'-Phosphoribosyl)-5-amino-4-imidazolecarboxamide. 1-(5'-Phosphoribosyl)-5-amino-4-(N-succinocarboxamide)-imidazole <=> Fumarate + 1-(5'-Phosphoribosyl)-5-amino-4-imidazolecarboxamide (R04559, EC 4.3.2.2). Catalysed by adenylosuccinate lyase: purB (spr0056).
1-(5'-Phosphoribosyl)-5-amino-4-imidazolecarboxamide <=> 1-(5'-Phosphoribosyl)-5-formamido-4-imidazolecarboxamide. 10-Formyltetrahydrofolate + 1-(5'-Phosphoribosyl)-5-amino-4-imidazolecarboxamide <=> Tetrahydrofolate + 1-(5'-Phosphoribosyl)-5-formamido-4-imidazolecarboxamide (R04560, EC 2.1.2.3). Catalysed by phosphoribosylaminoimidazolecarboxamide formyltransferase / IMP cyclohydrolase: purH.
N6-Acetyl-LL-2,6-diaminoheptanedioate <=> N-Acetyl-L-2-amino-6-oxopimelate. N6-Acetyl-LL-2,6-diaminoheptanedioate + 2-Oxoglutarate <=> N-Acetyl-L-2-amino-6-oxopimelate + L-Glutamate (R04467, EC 2.6.1.-). Catalysed by aminotransferase: aspC (spr0035).
Links Sinigrin and Sinigrin-6-phosphate. Sinigrin + Protein N(pi)-phospho-L-histidine <=> Sinigrin-6-phosphate + Protein histidine (R13791, EC 2.7.1.-). Catalysed by beta-glucoside PTS system EIICBA component: PTS-EII (spr0063), PTS-EII (spr0505).
UDP-glucose <=> D-Glucose 1-phosphate. UTP + D-Glucose 1-phosphate <=> Diphosphate + UDP-glucose (R00289, EC 2.7.7.9). Catalysed by UTP--glucose-1-phosphate uridylyltransferase: galU (spr1903).
D-Fructose <=> D-Fructose 6-phosphate. ATP + D-Fructose <=> ADP + D-Fructose 6-phosphate (R00760, EC 2.7.1.4). Catalysed by fructokinase: scrK (spr1565).
Sucrose <=> D-Fructose. Sucrose + H2O <=> D-Fructose + D-Glucose (R00801, EC 3.2.1.26). Catalysed by beta-fructofuranosidase: scrB (spr1568), sacA (spr1617).
Enzyme N6-(dihydrolipoyl)lysine + NAD+ <=> Enzyme N6-(lipoyl)lysine + NADH + H+ (R07618, EC 1.8.1.4). Catalysed by dihydrolipoyl dehydrogenase: acoL.
Sinigrin-6-phosphate + H2O <=> Allyl isothiocyanate + Sulfate + D-Glucose 6-phosphate (R13792, EC 3.2.1.86). Catalysed by 6-phospho-beta-glucosidase: bglA (spr0244), bglA (spr0276), bglH (spr0506).

## Other genes on the map
plsX (spr0037): Involved in fatty acid/phospholipid synthesis [K03621; EC 2.3.1.274]
but (spr0823): Beta-alanine synthase or beta-ureidopropionase [K12251; EC 3.5.1.53]
lytB (spr0867): Endo-beta-N-acetylglucosaminidase [K23989; EC 3.2.1.96]

This pathway is Biosynthesis of secondary metabolites - Streptococcus pneumoniae R6 (avirulent serotype 2).
KEGG pathway spr01110

## Modules complete in this genome
Valine/isoleucine biosynthesis, pyruvate => valine / 2-oxobutanoate => isoleucine (M00019)
Cysteine biosynthesis, serine => cysteine (M00021)
Tryptophan biosynthesis, chorismate => tryptophan (M00023)
Riboflavin biosynthesis, plants and bacteria, GTP => riboflavin/FMN/FAD (M00125)
C10-C20 isoprenoid biosynthesis, bacteria (M00364)
Threonine biosynthesis, aspartate => homoserine => threonine (M00018)
dTDP-L-Rha biosynthesis, Glc-1P => dTDP-L-Rha (M00793)
